Transport, periplasmatic in Acinetobacter baumannii AB1H8 (part 2 of 2)
Subsystem of AGORA2 Acinetobacter baumannii AB1H8, a genome-scale metabolic model of Acinetobacter baumannii AB1H8, version 2.01. It holds 305 reactions.

150. Glycylproline diffusion extracellular to periplasm (GLYPROtex)
   Glycylproline [extracellular space] <=> Glycylproline [periplasm]

151. Glycyl-L-proline transport via ABC system, periplasmatic (GLYPROabcpp)
   ATP [cytosol] + Glycylproline [periplasm] + H2O [cytosol] => ADP [cytosol] + Glycylproline [cytosol] + H+ [cytosol] + phosphate [cytosol]

152. Glycyl-L-tyrosine diffusion extracellular to periplasm (GLYTYRtex)
   Glycyl-L-tyrosine [extracellular space] <=> Glycyl-L-tyrosine [periplasm]

153. Glycyl-L-tyrosine transport via ABC system, periplasmatic (GLYTYRabcpp)
   ATP [cytosol] + Glycyl-L-tyrosine [periplasm] + H2O [cytosol] => ADP [cytosol] + Glycyl-L-tyrosine [cytosol] + H+ [cytosol] + phosphate [cytosol]

154. Glycine diffusion extracellular to periplasm (GLYtex)
   Glycine [extracellular space] <=> Glycine [periplasm]

155. Glycine Reversible Transport via Proton Symport, periplasmatic (GLYt2rpp)
   Glycine [periplasm] + H+ [periplasm] <=> Glycine [cytosol] + H+ [cytosol]

156. Water diffusion extracellular to periplasm (H2Otex)
   H2O [extracellular space] <=> H2O [periplasm]

157. H2O Transport via Diffusion, periplasmatic (H2Otpp)
   H2O [periplasm] <=> H2O [cytosol]

158. Malonate diffusion extracellular to periplasm (HC00319tex)
   Malonate [extracellular space] <=> Malonate [periplasm]

159. Transport of malonate [extraorganism-cytosol](secondary symport), periplasmatic (MALNtpp)
   Malonate [periplasm] + Sodium [periplasm] <=> Malonate [cytosol] + Sodium [cytosol]

160. Hexadecanoate (n-C16:0) diffusion extracellular to periplasm (HDCAtex)
   Hexadecanoate (n-C16:0) [extracellular space] <=> Hexadecanoate (n-C16:0) [periplasm]

161. Hexadecanoate transport via proton symport, periplasmatic (HDCAt2pp)
   H+ [periplasm] + Hexadecanoate (n-C16:0) [periplasm] => H+ [cytosol] + Hexadecanoate (n-C16:0) [cytosol]

162. hexanesulfonate diffusion extracellular to periplasm (HEXStex)
   hexanesulfonate [extracellular space] <=> hexanesulfonate [periplasm]

163. hexanesulfonate transport via ABC system, periplasmatic (HEXSabcpp)
   ATP [cytosol] + H2O [cytosol] + hexanesulfonate [periplasm] => ADP [cytosol] + H+ [cytosol] + hexanesulfonate [cytosol] + phosphate [cytosol]

164. Mercury (Hg+2) ABC transporter, periplasmatic (HG2abcpp)
   ATP [cytosol] + H2O [cytosol] + Hg2+ [cytosol] => ADP [cytosol] + H+ [cytosol] + Hg2+ [periplasm] + phosphate [cytosol]

165. Hg2+ diffusion extracellular to periplasm (HG2tex)
   Hg2+ [extracellular space] <=> Hg2+ [periplasm]

166. L-histidine diffusion extracellular to periplasm (HIS_Ltex)
   L-histidine [extracellular space] <=> L-histidine [periplasm]

167. Transport of L-Histidine by Y+ Transporter, periplasmatic (HISCAT1pp)
   L-histidine [cytosol] <=> L-histidine [periplasm]

168. L-histidine transport via ABC system, periplasmatic (HISabcpp), EC 3.6.3.21
   ATP [cytosol] + H2O [cytosol] + L-histidine [periplasm] => ADP [cytosol] + H+ [cytosol] + L-histidine [cytosol] + phosphate [cytosol]

169. L histidine transport in via proton symport, periplasmatic (HISt2pp)
   H+ [periplasm] + L-histidine [periplasm] => H+ [cytosol] + L-histidine [cytosol]

170. Hypoxanthine diffusion extracellular to periplasm (HXANtex)
   Hypoxanthine [extracellular space] <=> Hypoxanthine [periplasm]

171. Hypoxanthine Transport, periplasmatic (HYXNtpp)
   Hypoxanthine [periplasm] <=> Hypoxanthine [cytosol]

172. proton diffusion extracellular to periplasm (Htex)
   H+ [extracellular space] <=> H+ [periplasm]

173. L-isoleucine diffusion extracellular to periplasm (ILE_Ltex)
   L-isoleucine [extracellular space] <=> L-isoleucine [periplasm]

174. L-isoleucine reversible transport via proton symport, periplasmatic (ILEt2rpp)
   H+ [periplasm] + L-isoleucine [periplasm] <=> H+ [cytosol] + L-isoleucine [cytosol]

175. Isethionic acid diffusion extracellular to periplasm (ISETACtex)
   Isethionic acid [extracellular space] <=> Isethionic acid [periplasm]

176. isethionate transport via ABC system, periplasmatic (ISETACabcpp)
   ATP [cytosol] + H2O [cytosol] + Isethionic acid [periplasm] => ADP [cytosol] + H+ [cytosol] + Isethionic acid [cytosol] + phosphate [cytosol]

177. D-lactate diffusion extracellular to periplasm (LAC_Dtex)
   D-lactate [extracellular space] <=> D-lactate [periplasm]

178. D-Lactate Transport via Proton Symport, periplasmatic (D_LACt2pp)
   H+ [periplasm] + D-lactate [periplasm] <=> H+ [cytosol] + D-lactate [cytosol]

179. L-lactate diffusion extracellular to periplasm (LAC_Ltex)
   L-lactate [extracellular space] <=> L-lactate [periplasm]

180. L-Lactate Reversible Transport via Proton Symport, periplasmatic (L_LACt2rpp)
   H+ [periplasm] + L-lactate [periplasm] <=> H+ [cytosol] + L-lactate [cytosol]

181. L-cysteate(1-) diffusion extracellular to periplasm (LCYSTtex)
   L-cysteate(1-) [extracellular space] <=> L-cysteate(1-) [periplasm]

182. L-cysteate transport via ABC system, periplasmatic (LCYSTabcpp)
   L-cysteate(1-) [periplasm] + ATP [cytosol] + H2O [cytosol] => L-cysteate(1-) [cytosol] + ADP [cytosol] + H+ [cytosol] + phosphate [cytosol]

183. L-leucine diffusion extracellular to periplasm (LEU_Ltex)
   L-leucine [extracellular space] <=> L-leucine [periplasm]

184. L-leucine reversible transport via proton symport, periplasmatic (LEUt2rpp)
   H+ [periplasm] + L-leucine [periplasm] <=> H+ [cytosol] + L-leucine [cytosol]

185. L-lysine diffusion extracellular to periplasm (LYS_Ltex)
   L-lysine [extracellular space] <=> L-lysine [periplasm]

186. L-lysine transport out via proton antiport (cytoplasm to extracellular), periplasmatic (LYSt3pp)
   H+ [periplasm] + L-lysine [cytosol] => H+ [cytosol] + L-lysine [periplasm]

187. Maltose diffusion extracellular to periplasm (MALTtex)
   Maltose [extracellular space] <=> Maltose [periplasm]

188. maltose transport via PEP:Pyr PTS, periplasmatic (MALTptspp)
   Maltose [periplasm] + Phosphoenolpyruvate [cytosol] => Maltose 6-phosphate [cytosol] + Pyruvate [cytosol]

189. (S)-malate(2-) diffusion extracellular to periplasm (MAL_Ltex)
   L-malate [extracellular space] <=> L-malate [periplasm]

190. Malate transport via proton symport (2 H), periplasmatic (MALt2_2pp)
   2 H+ [periplasm] + L-malate [periplasm] => 2 H+ [cytosol] + L-malate [cytosol]

191. L-malate reversible transport via proton symport, periplasmatic (MALt2rpp)
   H+ [periplasm] + L-malate [periplasm] <=> H+ [cytosol] + L-malate [cytosol]

192. D-Mannose diffusion extracellular to periplasm (MANtex)
   D-Mannose [extracellular space] <=> D-Mannose [periplasm]

193. D-mannose transport via PEP:Pyr PTS, periplasmatic (MANptspp)
   D-Mannose [periplasm] + Phosphoenolpyruvate [cytosol] => D-Mannose 6-phosphate [cytosol] + Pyruvate [cytosol]

194. methanol diffusion extracellular to periplasm (MEOHtex)
   methanol [extracellular space] <=> methanol [periplasm]

195. Methanol Diffusion, periplasmatic (MEOHt2pp)
   methanol [periplasm] <=> methanol [cytosol]

196. L-methionyl-L-alanine diffusion extracellular to periplasm (METALAtex)
   L-methionyl-L-alanine [extracellular space] <=> L-methionyl-L-alanine [periplasm]

197. L-methionyl-L-alanine transport via ABC system, periplasmatic (METALAabcpp)
   ATP [cytosol] + H2O [cytosol] + L-methionyl-L-alanine [periplasm] => ADP [cytosol] + H+ [cytosol] + L-methionyl-L-alanine [cytosol] + phosphate [cytosol]

198. L-methionine-R-sulfoxide diffusion extracellular to periplasm (METSOX_R_Ltex)
   L-methionine-R-sulfoxide [extracellular space] <=> L-methionine-R-sulfoxide [periplasm]

199. L-methionine R-oxide transport via ABC system, periplasmatic (METSOX2abcpp)
   ATP [cytosol] + H2O [cytosol] + L-methionine-R-sulfoxide [periplasm] => ADP [cytosol] + H+ [cytosol] + L-methionine-R-sulfoxide [cytosol] + phosphate [cytosol]

200. L-Methionine Sulfoxide diffusion extracellular to periplasm (METSOX_S_Ltex)
   L-Methionine Sulfoxide [extracellular space] <=> L-Methionine Sulfoxide [periplasm]

201. L-methionine S-oxide transport via ABC system, periplasmatic (METSOX1abcpp)
   ATP [cytosol] + H2O [cytosol] + L-Methionine Sulfoxide [periplasm] => ADP [cytosol] + H+ [cytosol] + L-Methionine Sulfoxide [cytosol] + phosphate [cytosol]

202. D-Methionine diffusion extracellular to periplasm (MET_Dtex)
   D-Methionine [extracellular space] <=> D-Methionine [periplasm]

203. D-methionine transport via ABC system, periplasmatic (METDabcpp)
   ATP [cytosol] + H2O [cytosol] + D-Methionine [periplasm] => ADP [cytosol] + H+ [cytosol] + D-Methionine [cytosol] + phosphate [cytosol]

204. L-methionine diffusion extracellular to periplasm (MET_Ltex)
   L-methionine [extracellular space] <=> L-methionine [periplasm]

205. L-methionine transport via ABC system, periplasmatic (METabcpp)
   ATP [cytosol] + H2O [cytosol] + L-methionine [periplasm] => ADP [cytosol] + H+ [cytosol] + L-methionine [cytosol] + phosphate [cytosol]

206. magnesium diffusion extracellular to periplasm (MG2tex)
   magnesium [extracellular space] <=> magnesium [periplasm]

207. magnesium transport via ABC system, periplasmatic (MG2abcpp)
   ATP [cytosol] + H2O [cytosol] + magnesium [periplasm] => ADP [cytosol] + H+ [cytosol] + magnesium [cytosol] + phosphate [cytosol]

208. magnesium transport in/out via permease (no H+), periplasmatic (MGt5pp)
   magnesium [cytosol] <=> magnesium [periplasm]

209. Menaquinone Secretion/ Uptake (Menaquinone 8), periplasmatic (MK8tpp)
   Menaquinone 8 [cytosol] <=> Menaquinone 8 [periplasm]

210. Menaquinone 8 diffusion extracellular to periplasm (MQN8tex)
   Menaquinone 8 [extracellular space] <=> Menaquinone 8 [periplasm]

211. Mn2+ diffusion extracellular to periplasm (MN2tex)
   Mn2+ [extracellular space] <=> Mn2+ [periplasm]

212. manganese transport in via proton symport, periplasmatic (MNt2pp)
   H+ [periplasm] + Mn2+ [periplasm] => H+ [cytosol] + Mn2+ [cytosol]

213. D-Mannitol diffusion extracellular to periplasm (MNLtex)
   D-Mannitol [extracellular space] <=> D-Mannitol [periplasm]

214. mannitol transport via PEP:Pyr PTS, periplasmatic (MNLptspp)
   D-Mannitol [periplasm] + Phosphoenolpyruvate [cytosol] => D-Mannitol 1-phosphate [cytosol] + Pyruvate [cytosol]

215. 3-(n-Morpholino)Propanesulfonic Acid diffusion extracellular to periplasm (MOPStex)
   3-(n-Morpholino)Propanesulfonic Acid [extracellular space] <=> 3-(n-Morpholino)Propanesulfonic Acid [periplasm]

216. MOPS transport via ABC system, periplasmatic (MOPSabcpp)
   ATP [cytosol] + H2O [cytosol] + 3-(n-Morpholino)Propanesulfonic Acid [periplasm] => ADP [cytosol] + H+ [cytosol] + 3-(n-Morpholino)Propanesulfonic Acid [cytosol] + phosphate [cytosol]

217. methanesulfonate diffusion extracellular to periplasm (MSO3tex)
   methanesulfonate [extracellular space] <=> methanesulfonate [periplasm]

218. methanesulfonate transport via ABC system (periplasm), periplasmatic (MSO3abcpp)
   ATP [cytosol] + H2O [cytosol] + methanesulfonate [periplasm] => ADP [cytosol] + H+ [cytosol] + methanesulfonate [cytosol] + phosphate [cytosol]

219. Sodium diffusion extracellular to periplasm (NA1tex)
   Sodium [extracellular space] <=> Sodium [periplasm]

220. Nicotinate diffusion extracellular to periplasm (NACtex)
   Nicotinate [extracellular space] <=> Nicotinate [periplasm]

221. Uptake of Nicotinic Acid , periplasmatic (NACUPpp)
   Nicotinate [periplasm] => Nicotinate [cytosol]

222. Nitrosochloramphenicol diffusion extracellular to periplasm (NCHLPHNCLtex)
   Nitrosochloramphenicol [extracellular space] <=> Nitrosochloramphenicol [periplasm]

223. Nitrosochloramphenicol transport, reversible, hypothetical reaction, periplasmatic (tNCAPpp)
   Nitrosochloramphenicol [periplasm] <=> Nitrosochloramphenicol [cytosol]

224. Transport of Ammonium ion, periplasmatic (NH4tbpp)
   Ammonium [periplasm] <=> Ammonium [cytosol]

225. Ammonium diffusion extracellular to periplasm (NH4tex)
   Ammonium [extracellular space] <=> Ammonium [periplasm]

226. Nitrite diffusion extracellular to periplasm (NO2tex)
   Nitrite [extracellular space] <=> Nitrite [periplasm]

227. Nitrate diffusion extracellular to periplasm (NO3tex)
   Nitrate [extracellular space] <=> Nitrate [periplasm]

228. nitrate transport via ABC system, periplasmatic (NO3abcpp), EC 3.6.3.26
   ATP [cytosol] + H2O [cytosol] + Nitrate [periplasm] => ADP [cytosol] + H+ [cytosol] + Nitrate [cytosol] + phosphate [cytosol]

229. nitrate transport in via proton symport, periplasmatic (NO3t2pp)
   H+ [periplasm] + Nitrate [periplasm] => H+ [cytosol] + Nitrate [cytosol]

230. Nitrazepam, Benzalin, Neozepam diffusion extracellular to periplasm (NZPtex)
   Nitrazepam, Benzalin, Neozepam [extracellular space] <=> Nitrazepam, Benzalin, Neozepam [periplasm]

231. Nitrazepam transport, reversible, hypothetical reaction, periplasmatic (tNZPpp)
   Nitrazepam, Benzalin, Neozepam [periplasm] <=> Nitrazepam, Benzalin, Neozepam [cytosol]

232. O2 transport in via diffusion, periplasmatic (O2t5ipp)
   O2 [periplasm] => O2 [cytosol]

233. O2 diffusion extracellular to periplasm (O2tex)
   O2 [extracellular space] <=> O2 [periplasm]

234. octadecanoate (n-C18:0) diffusion extracellular to periplasm (OCDCAtex)
   octadecanoate (n-C18:0) [extracellular space] <=> octadecanoate (n-C18:0) [periplasm]

235. Octadecanoate transport via proton symport, periplasmatic (OCDCAt2pp)
   H+ [periplasm] + octadecanoate (n-C18:0) [periplasm] => H+ [cytosol] + octadecanoate (n-C18:0) [cytosol]

236. Oxalate secretion by diffusion, periplasmatic (OXAtepp)
   oxalate(2-) [cytosol] => oxalate(2-) [periplasm]

237. oxalate(2-) diffusion extracellular to periplasm (OXAtex)
   oxalate(2-) [extracellular space] <=> oxalate(2-) [periplasm]

238. phenylacetate diffusion extracellular to periplasm (PACtex)
   phenylacetate [extracellular space] <=> phenylacetate [periplasm]

239. phenylacetate transport in via proton symporter, periplasmatic (PACt2rpp)
   H+ [periplasm] + phenylacetate [periplasm] <=> H+ [cytosol] + phenylacetate [cytosol]

240. Lead diffusion extracellular to periplasm (PBtex)
   Lead [extracellular space] <=> Lead [periplasm]

241. Lead (Pb+2) ABC transporter, periplasmatic (PBtpp)
   ATP [cytosol] + H2O [cytosol] + Lead [cytosol] => ADP [cytosol] + H+ [cytosol] + Lead [periplasm] + phosphate [cytosol]

242. Protoheme diffusion extracellular to periplasm (PHEMEtex)
   Protoheme [extracellular space] <=> Protoheme [periplasm]

243. Heme transport via ABC system, periplasmatic (HEMEtipp)
   ATP [cytosol] + H2O [cytosol] + Protoheme [periplasm] => ADP [cytosol] + H+ [cytosol] + Protoheme [cytosol] + phosphate [cytosol]

244. L-phenylalanine diffusion extracellular to periplasm (PHE_Ltex)
   L-phenylalanine [extracellular space] <=> L-phenylalanine [periplasm]

245. L-phenylalanine transport via proton symport, periplasmatic (PHEt2pp)
   H+ [periplasm] + L-phenylalanine [periplasm] => H+ [cytosol] + L-phenylalanine [cytosol]

246. Transport of L-Phenylalanine  via Diffusion, periplasmatic (PHEtecpp)
   L-phenylalanine [periplasm] <=> L-phenylalanine [cytosol]

247. keto-phenylpyruvate diffusion extracellular to periplasm (PHPYRtex)
   keto-phenylpyruvate [extracellular space] <=> keto-phenylpyruvate [periplasm]

248. Phenylpyruvate transport in via proton symport reversible, periplasmatic (PHPYRt2rpp)
   H+ [periplasm] + keto-phenylpyruvate [periplasm] <=> H+ [cytosol] + keto-phenylpyruvate [cytosol]

249. Pimelate diffusion extracellular to periplasm (PIMEtex)
   Pimelate [extracellular space] <=> Pimelate [periplasm]

250. pimelate transport via diffusion, reversible, periplasmatic (PIMEtrpp)
   Pimelate [periplasm] <=> Pimelate [cytosol]

251. phosphate transport via ABC system, periplasmatic (PIabcpp)
   ATP [cytosol] + H2O [cytosol] + phosphate [periplasm] => ADP [cytosol] + H+ [cytosol] + 2 phosphate [cytosol]

252. PIt6b irreversible, periplasmatic (PIt6bipp)
   H+ [periplasm] + phosphate [periplasm] => H+ [cytosol] + phosphate [cytosol]

253. PIt7ir, periplasmatic (PIt7irpp)
   3 Sodium [periplasm] + phosphate [periplasm] => 3 Sodium [cytosol] + phosphate [cytosol]

254. hydrogenphosphate diffusion extracellular to periplasm (PItex)
   phosphate [extracellular space] <=> phosphate [periplasm]

255. (R)-Pantothenate diffusion extracellular to periplasm (PNTO_Rtex)
   (R)-Pantothenate [extracellular space] <=> (R)-Pantothenate [periplasm]

256. Pantothenate sodium symporter, periplasmatic (PNTOt4pp)
   Sodium [periplasm] + (R)-Pantothenate [periplasm] => Sodium [cytosol] + (R)-Pantothenate [cytosol]

257. Diphosphate export via proton symport, periplasmatic (PPIt2epp)
   H+ [cytosol] + Diphosphate [cytosol] => H+ [periplasm] + Diphosphate [periplasm]

258. Diphosphate diffusion extracellular to periplasm (PPItex)
   Diphosphate [extracellular space] <=> Diphosphate [periplasm]

259. L-proline diffusion extracellular to periplasm (PRO_Ltex)
   L-proline [extracellular space] <=> L-proline [periplasm]

260. Transport of Proline via Pat4, periplasmatic (PROPAT4tepp)
   L-proline [periplasm] <=> L-proline [cytosol]

261. L-proline transport via ABC system, periplasmatic (PROabcpp)
   ATP [cytosol] + H2O [cytosol] + L-proline [periplasm] => ADP [cytosol] + H+ [cytosol] + phosphate [cytosol] + L-proline [cytosol]

262. L proline transport in via proton symport, periplasmatic (PROt2pp)
   H+ [periplasm] + L-proline [periplasm] => H+ [cytosol] + L-proline [cytosol]

263. Na+/Proline-L Symporter, periplasmatic (PROt4pp)
   Sodium [periplasm] + L-proline [periplasm] => Sodium [cytosol] + L-proline [cytosol]

264. Riboflavin diffusion extracellular to periplasm (RIBFLVtex)
   Riboflavin [extracellular space] <=> Riboflavin [periplasm]

265. riboflavin transport in via proton symport reversible, periplasmatic (RIBFLVt2rpp)
   H+ [periplasm] + Riboflavin [periplasm] <=> H+ [cytosol] + Riboflavin [cytosol]

266. Salicin diffusion extracellular to periplasm (SALCNtex)
   Salicin [extracellular space] <=> Salicin [periplasm]

267. salicin transport via PEP:Pyr PTS, periplasmatic (SALCptspp)
   Phosphoenolpyruvate [cytosol] + Salicin [periplasm] => Pyruvate [cytosol] + Salicin 6-phosphate [cytosol]

268. D-glucitol diffusion extracellular to periplasm (SBT_Dtex)
   D-glucitol [extracellular space] <=> D-glucitol [periplasm]

269. D sorbitol transport via PEPPyr PTS, periplasmatic (SBTptspp)
   Phosphoenolpyruvate [cytosol] + D-glucitol [periplasm] => Pyruvate [cytosol] + D-Sorbitol 6-phosphate [cytosol]

270. D-serine diffusion extracellular to periplasm (SER_Dtex)
   D-serine [extracellular space] <=> D-serine [periplasm]

271. d_Serine transport via proton symport, periplasmatic (DSERt2rpp)
   H+ [periplasm] + D-serine [periplasm] <=> H+ [cytosol] + D-serine [cytosol]

272. L-serine diffusion extracellular to periplasm (SER_Ltex)
   L-serine [extracellular space] <=> L-serine [periplasm]

273. L-serine reversible transport via proton symport, periplasmatic (SERt2rpp)
   H+ [periplasm] + L-serine [periplasm] <=> H+ [cytosol] + L-serine [cytosol]

274. sulfate diffusion extracellular to periplasm (SO4tex)
   sulfate [extracellular space] <=> sulfate [periplasm]

275. sulfate transport in via proton symport, periplasmatic (SO4t2pp)
   H+ [periplasm] + sulfate [periplasm] <=> H+ [cytosol] + sulfate [cytosol]

276. sulfate transport via ABC system, periplasmatic (SULabcpp), EC 3.6.3.25
   ATP [cytosol] + H2O [cytosol] + sulfate [periplasm] => ADP [cytosol] + H+ [cytosol] + phosphate [cytosol] + sulfate [cytosol]

277. Spermidine diffusion extracellular to periplasm (SPMDtex)
   Spermidine [extracellular space] <=> Spermidine [periplasm]

278. spermidine transport via ABC system, periplasmatic (SPMDabcpp), EC 3.6.3.31
   ATP [cytosol] + H2O [cytosol] + Spermidine [periplasm] => ADP [cytosol] + H+ [cytosol] + phosphate [cytosol] + Spermidine [cytosol]

279. Succinate diffusion extracellular to periplasm (SUCCtex)
   Succinate [extracellular space] <=> Succinate [periplasm]

280. succinate transport via proton symport (2 H), periplasmatic (SUCCt2_2pp)
   2 H+ [periplasm] + Succinate [periplasm] => 2 H+ [cytosol] + Succinate [cytosol]

281. Succinate transport via diffusion, periplasmatic (SUCCtpp)
   Succinate [cytosol] <=> Succinate [periplasm]

282. Sucrose diffusion extracellular to periplasm (SUCRtex)
   Sucrose [extracellular space] <=> Sucrose [periplasm]

283. sucrose transport via PEP:Pyr PTS, periplasmatic (SUCptspp)
   Phosphoenolpyruvate [cytosol] + Sucrose [periplasm] => Pyruvate [cytosol] + Sucrose 6-phosphate [cytosol]

284. sulfoacetate diffusion extracellular to periplasm (SULFACtex)
   sulfoacetate [extracellular space] <=> sulfoacetate [periplasm]

285. sulfoacetate transport via ABC system, periplasmatic (SULFACabcpp)
   ATP [cytosol] + H2O [cytosol] + sulfoacetate [periplasm] => ADP [cytosol] + H+ [cytosol] + phosphate [cytosol] + sulfoacetate [cytosol]

286. Taurine diffusion extracellular to periplasm (TAURtex)
   Taurine [extracellular space] <=> Taurine [periplasm]

287. taurine transport via ABC system, periplasmatic (TAURabcpp), EC 3.6.3.36
   ATP [cytosol] + H2O [cytosol] + Taurine [periplasm] => ADP [cytosol] + H+ [cytosol] + phosphate [cytosol] + Taurine [cytosol]

288. Thiamin diffusion extracellular to periplasm (THMtex)
   Thiamin [extracellular space] <=> Thiamin [periplasm]

289. Thiamine Transport in via Proton Antiport, periplasmatic (THMt3pp)
   H+ [cytosol] + Thiamin [periplasm] <=> H+ [periplasm] + Thiamin [cytosol]

290. Trehalose diffusion extracellular to periplasm (TREtex)
   Trehalose [extracellular space] <=> Trehalose [periplasm]

291. trehalose transport via PEP:Pyr PTS, periplasmatic (TREptspp), EC 2.7.1.69
   Phosphoenolpyruvate [cytosol] + Trehalose [periplasm] => Pyruvate [cytosol] + alpha,alpha-Trehalose 6-phosphate [cytosol]

292. L-tryptophan diffusion extracellular to periplasm (TRP_Ltex)
   L-tryptophan [extracellular space] <=> L-tryptophan [periplasm]

293. L-tryptophan reversible transport via proton symport, periplasmatic (TRPt2rpp)
   H+ [periplasm] + L-tryptophan [periplasm] <=> H+ [cytosol] + L-tryptophan [cytosol]

294. thiosulfate(2-) diffusion extracellular to periplasm (TSULtex)
   thiosulfate(2-) [extracellular space] <=> thiosulfate(2-) [periplasm]

295. thiosulfate transport via ABC system, periplasmatic (TSULabcpp), EC 3.6.3.25
   ATP [cytosol] + H2O [cytosol] + thiosulfate(2-) [periplasm] => ADP [cytosol] + H+ [cytosol] + phosphate [cytosol] + thiosulfate(2-) [cytosol]

296. tetradecanoate (n-C14:0) diffusion extracellular to periplasm (TTDCAtex)
   tetradecanoate (n-C14:0) [extracellular space] <=> tetradecanoate (n-C14:0) [periplasm]

297. Tetradecanoate transport via proton symport, periplasmatic (TTDCAt2pp)
   H+ [periplasm] + tetradecanoate (n-C14:0) [periplasm] => H+ [cytosol] + tetradecanoate (n-C14:0) [cytosol]

298. L-tyrosine diffusion extracellular to periplasm (TYR_Ltex)
   L-tyrosine [extracellular space] <=> L-tyrosine [periplasm]

299. L-tyrosine reversible transport via proton symport, periplasmatic (TYRt2rpp)
   H+ [periplasm] + L-tyrosine [periplasm] <=> H+ [cytosol] + L-tyrosine [cytosol]

300. uracil diffusion extracellular to periplasm (URAtex)
   uracil [extracellular space] <=> uracil [periplasm]

301. uracil transport in via proton symport, periplasmatic (URAt2pp)
   H+ [periplasm] + uracil [periplasm] => H+ [cytosol] + uracil [cytosol]

302. L-valine diffusion extracellular to periplasm (VAL_Ltex)
   L-valine [extracellular space] <=> L-valine [periplasm]

303. L-valine reversible transport via proton symport, periplasmatic (VALt2rpp)
   H+ [periplasm] + L-valine [periplasm] <=> H+ [cytosol] + L-valine [cytosol]

304. Xanthine diffusion extracellular to periplasm (XANtex)
   Xanthine [extracellular space] <=> Xanthine [periplasm]

305. xanthine transport in via proton symport, periplasmatic (XANt2pp)
   H+ [periplasm] + Xanthine [periplasm] => H+ [cytosol] + Xanthine [cytosol]